RA2 (SystemsBioinformatics/pub-data): Fatty acid elongation
Organism: Pseudomonas putida KT2440
18 reactions and 14 genes.

- Acetyl-CoA + Butanoyl-CoA <=> CoA + 3-Oxohexanoyl-CoA in the system. butanoyl-CoA:acetyl-CoA C-butanoyltransferase (EC 2.3.1.9, 2.3.1.16), encoded by PP_4636 or PP_2215 or PP_3754 or PP_2137 or PP_2051 or PP_0582 or PP_3355.
- NAD+ + (S)-Hydroxyhexanoyl-CoA <=> NADH + H+ + 3-Oxohexanoyl-CoA in the system. (S)-hydroxyhexanoyl-CoA:NAD+ oxidoreductase (EC 1.1.1.35, 1.1.1.211), encoded by PP_2047 or PP_2136.
- Acetyl-CoA + Octanoyl-CoA <=> CoA + 3-Oxodecanoyl-CoA in the system. Octanoyl-CoA:acetyl-CoA C-acyltransferase (EC 2.3.1.16), encoded by PP_3754 or PP_2137 or PP_2051 or PP_0582 or PP_3355.
- NAD+ + (S)-Hydroxydecanoyl-CoA <=> NADH + H+ + 3-Oxodecanoyl-CoA in the system. (S)-hydroxydecanoyl-CoA:NAD+ oxidoreductase (EC 1.1.1.35, 1.1.1.211), encoded by PP_2047.
- Acetyl-CoA + Lauroyl-CoA <=> CoA + 3-Oxotetradecanoyl-CoA in the system. Lauroyl-CoA:acetyl-CoA C-acyltransferase (EC 2.3.1.16), encoded by PP_3754 or PP_2137 or PP_2051 or PP_0582 or PP_3355.
- NAD+ + (S)-3-Hydroxytetradecanoyl-CoA <=> NADH + 3-Oxotetradecanoyl-CoA in the system. (S)-3-Hydroxytetradecanoyl-CoA:NAD+ oxidoreductase (EC 1.1.1.35, 1.1.1.211), encoded by PP_2047 or PP_2136.
- Acetyl-CoA + Tetradecanoyl-CoA <=> CoA + 3-Oxopalmitoyl-CoA in the system. myristoyl-CoA:acetylCoA C-myristoyltransferase (EC 2.3.1.16, 2.3.1.155), encoded by PP_3754 or PP_2137 or PP_2051 or PP_0582 or PP_3355.
- NAD+ + (S)-3-Hydroxyhexadecanoyl-CoA <=> NADH + H+ + 3-Oxopalmitoyl-CoA in the system. (S)-3-Hydroxyhexadecanoyl-CoA:NAD+ oxidoreductase (EC 1.1.1.35, 1.1.1.211), encoded by PP_2047 or PP_2136.
- (S)-3-Hydroxydodecanoyl-CoA <=> H2O + 2-trans-Dodecenoyl-CoA in the system. (S)-3-Hydroxydodecanoyl-CoA hydro-lyase (EC 4.2.1.17, 4.2.1.74), encoded by PP_2136 or PP_3491 or PP_3284 or PP_4030 or PP_1412 or PP_3732.
- (S)-3-Hydroxyhexadecanoyl-CoA <=> H2O + trans-Hexadec-2-enoyl-CoA in the system. (S)-3-Hydroxyhexadecanoyl-CoA hydro-lyase (EC 4.2.1.17, 4.2.1.74), encoded by PP_2136 or PP_3491 or PP_3284 or PP_4030 or PP_1412 or PP_3732.
- (S)-3-Hydroxytetradecanoyl-CoA <=> H2O + trans-Tetradec-2-enoyl-CoA in the system. (S)-3-Hydroxytetradecanoyl-CoA hydro-lyase (EC 4.2.1.17, 4.2.1.74), encoded by PP_2136 or PP_3491 or PP_3284 or PP_4030 or PP_1412 or PP_3732.
- NAD+ + (S)-3-Hydroxydodecanoyl-CoA <=> NADH + H+ + 3-Oxododecanoyl-CoA in the system. (S)-3-hydroxydodecanoyl-CoA:NAD+ oxidoreductase (EC 1.1.1.35, 1.1.1.211), encoded by PP_2047 or PP_2136.
- Acetyl-CoA + Decanoyl-CoA <=> CoA + 3-Oxododecanoyl-CoA in the system. Decanoyl-CoA:acetyl-CoA C-acyltransferase (EC 2.3.1.16), encoded by PP_3754 or PP_2137 or PP_2051 or PP_0582 or PP_3355.
- (S)-Hydroxydecanoyl-CoA <=> H2O + trans-Dec-2-enoyl-CoA in the system. (S)-Hydroxydecanoyl-CoA hydro-lyase (EC 4.2.1.17, 4.2.1.74), encoded by PP_2136 or PP_3491 or PP_3284 or PP_4030 or PP_1412 or PP_3732.
- NAD+ + (S)-3-Hydroxyoctanoyl-CoA <=> NADH + H+ + 3-Oxooctanoyl-CoA in the system. (S)-hydroxyoctanoyl-CoA:NAD+ oxidoreductase (EC 1.1.1.35, 1.1.1.211), encoded by PP_2047 or PP_2136.
- Acetyl-CoA + Hexanoyl-CoA <=> CoA + 3-Oxooctanoyl-CoA in the system. Hexanoyl-CoA:acetyl-CoA C-acyltransferase (EC 2.3.1.16), encoded by PP_3754 or PP_2137 or PP_2051 or PP_0582 or PP_3355.
- (S)-3-Hydroxyoctanoyl-CoA <=> H2O + trans-Oct-2-enoyl-CoA in the system. (S)-Hydroxyoctanoyl-CoA hydro-lyase (EC 4.2.1.17, 4.2.1.74), encoded by PP_2136 or PP_3491 or PP_3284 or PP_4030 or PP_1412 or PP_3732.
- (S)-Hydroxyhexanoyl-CoA <=> H2O + trans-Hex-2-enoyl-CoA in the system. (S)-Hydroxyhexanoyl-CoA hydro-lyase (EC 4.2.1.17, 4.2.1.74), encoded by PP_2136 or PP_3491 or PP_3284 or PP_4030 or PP_1412 or PP_3732.